Pathway: Metabolic pathways - Streptomyces qaidamensis (part 1 of 10)
KEGG pathway stsi01100
Organism: Streptomyces qaidamensis (Prokaryotes > Bacteria > Actinomycetota > Streptomyces)
The steps and any description are KEGG's general ones. This genome's genes are matched to them by orthology.
Class: Pathway map

[beta-Oxidation (module M00087, complete in this genome)]
(1) Palmitoyl-CoA <=> trans-Hexadec-2-enoyl-CoA. Palmitoyl-CoA + FAD <=> trans-Hexadec-2-enoyl-CoA + FADH2 (R01279, EC 1.3.8.7, 1.3.8.8). Catalysed by acyl-CoA dehydrogenase: A4E84_04040, A4E84_08455, A4E84_36555; long-chain-acyl-CoA dehydrogenase: A4E84_14625.
(2) trans-Hexadec-2-enoyl-CoA <=> (S)-3-Hydroxyhexadecanoyl-CoA. (S)-3-Hydroxyhexadecanoyl-CoA <=> trans-Hexadec-2-enoyl-CoA + H2O (R04738, EC 4.2.1.17). Catalysed by enoyl-CoA hydratase: A4E84_27905; 3-hydroxyacyl-CoA dehydrogenase / enoyl-CoA hydratase / 3-hydroxybutyryl-CoA epimerase: A4E84_34605.
(3) (S)-3-Hydroxyhexadecanoyl-CoA <=> 3-Oxopalmitoyl-CoA. (S)-3-Hydroxyhexadecanoyl-CoA + NAD+ <=> 3-Oxopalmitoyl-CoA + NADH + H+ (R04737, EC 1.1.1.35). Catalysed by 3-hydroxyacyl-CoA dehydrogenase / enoyl-CoA hydratase / 3-hydroxybutyryl-CoA epimerase: A4E84_34605.
(4) 3-Oxopalmitoyl-CoA <=> Tetradecanoyl-CoA + Acetyl-CoA. Tetradecanoyl-CoA + Acetyl-CoA <=> CoA + 3-Oxopalmitoyl-CoA (R03991, EC 2.3.1.16). Catalysed by acetyl-CoA acyltransferase: A4E84_00840, A4E84_12140, A4E84_06445, A4E84_30880.
(5) Tetradecanoyl-CoA <=> trans-Tetradec-2-enoyl-CoA. Tetradecanoyl-CoA + FAD <=> trans-Tetradec-2-enoyl-CoA + FADH2 (R03990, EC 1.3.8.7, 1.3.8.8). Catalysed by acyl-CoA dehydrogenase: A4E84_04040, A4E84_08455, A4E84_36555; long-chain-acyl-CoA dehydrogenase: A4E84_14625.
(6) trans-Tetradec-2-enoyl-CoA <=> (S)-3-Hydroxytetradecanoyl-CoA. (S)-3-Hydroxytetradecanoyl-CoA <=> trans-Tetradec-2-enoyl-CoA + H2O (R04740, EC 4.2.1.17). Catalysed by enoyl-CoA hydratase: A4E84_27905; 3-hydroxyacyl-CoA dehydrogenase / enoyl-CoA hydratase / 3-hydroxybutyryl-CoA epimerase: A4E84_34605.
(7) (S)-3-Hydroxytetradecanoyl-CoA <=> 3-Oxotetradecanoyl-CoA. (S)-3-Hydroxytetradecanoyl-CoA + NAD+ <=> 3-Oxotetradecanoyl-CoA + NADH (R04739, EC 1.1.1.35). Catalysed by 3-hydroxyacyl-CoA dehydrogenase / enoyl-CoA hydratase / 3-hydroxybutyryl-CoA epimerase: A4E84_34605.
(8) 3-Oxotetradecanoyl-CoA <=> Lauroyl-CoA + Acetyl-CoA. Lauroyl-CoA + Acetyl-CoA <=> CoA + 3-Oxotetradecanoyl-CoA (R03858, EC 2.3.1.16). Catalysed by acetyl-CoA acyltransferase: A4E84_00840, A4E84_12140, A4E84_06445, A4E84_30880.
(9) Lauroyl-CoA <=> 2-trans-Dodecenoyl-CoA. Lauroyl-CoA + FAD <=> 2-trans-Dodecenoyl-CoA + FADH2 (R03857, EC 1.3.8.7, 1.3.8.8). Catalysed by acyl-CoA dehydrogenase: A4E84_04040, A4E84_08455, A4E84_36555; long-chain-acyl-CoA dehydrogenase: A4E84_14625.
(10) 2-trans-Dodecenoyl-CoA <=> (S)-3-Hydroxydodecanoyl-CoA. (S)-3-Hydroxydodecanoyl-CoA <=> 2-trans-Dodecenoyl-CoA + H2O (R04170, EC 4.2.1.17). Catalysed by enoyl-CoA hydratase: A4E84_27905; 3-hydroxyacyl-CoA dehydrogenase / enoyl-CoA hydratase / 3-hydroxybutyryl-CoA epimerase: A4E84_34605.
(11) (S)-3-Hydroxydodecanoyl-CoA <=> 3-Oxododecanoyl-CoA. (S)-3-Hydroxydodecanoyl-CoA + NAD+ <=> 3-Oxododecanoyl-CoA + NADH + H+ (R04741, EC 1.1.1.35). Catalysed by 3-hydroxyacyl-CoA dehydrogenase / enoyl-CoA hydratase / 3-hydroxybutyryl-CoA epimerase: A4E84_34605.
(12) 3-Oxododecanoyl-CoA <=> Decanoyl-CoA + Acetyl-CoA. Decanoyl-CoA + Acetyl-CoA <=> CoA + 3-Oxododecanoyl-CoA (R04742, EC 2.3.1.16). Catalysed by acetyl-CoA acyltransferase: A4E84_00840, A4E84_12140, A4E84_06445, A4E84_30880.
(13) Decanoyl-CoA <=> trans-Dec-2-enoyl-CoA. Decanoyl-CoA + FAD <=> trans-Dec-2-enoyl-CoA + FADH2 (R04754, EC 1.3.8.7, 1.3.8.8). Catalysed by acyl-CoA dehydrogenase: A4E84_04040, A4E84_08455, A4E84_36555; long-chain-acyl-CoA dehydrogenase: A4E84_14625.
(14) trans-Dec-2-enoyl-CoA <=> (S)-Hydroxydecanoyl-CoA. (S)-Hydroxydecanoyl-CoA <=> trans-Dec-2-enoyl-CoA + H2O (R04744, EC 4.2.1.17). Catalysed by enoyl-CoA hydratase: A4E84_27905; 3-hydroxyacyl-CoA dehydrogenase / enoyl-CoA hydratase / 3-hydroxybutyryl-CoA epimerase: A4E84_34605.
(15) (S)-Hydroxydecanoyl-CoA <=> 3-Oxodecanoyl-CoA. Reaction R04743. No gene is listed for this step.
(16) 3-Oxodecanoyl-CoA <=> Octanoyl-CoA + Acetyl-CoA. Octanoyl-CoA + Acetyl-CoA <=> CoA + 3-Oxodecanoyl-CoA (R03778, EC 2.3.1.16). Catalysed by acetyl-CoA acyltransferase: A4E84_00840, A4E84_12140, A4E84_06445, A4E84_30880.
(17) Octanoyl-CoA <=> trans-Oct-2-enoyl-CoA. Octanoyl-CoA + FAD <=> trans-Oct-2-enoyl-CoA + FADH2 (R03777, EC 1.3.8.7, 1.3.8.8). Catalysed by acyl-CoA dehydrogenase: A4E84_04040, A4E84_08455, A4E84_36555; long-chain-acyl-CoA dehydrogenase: A4E84_14625.
(18) trans-Oct-2-enoyl-CoA <=> (S)-3-Hydroxyoctanoyl-CoA. (S)-3-Hydroxyoctanoyl-CoA <=> trans-Oct-2-enoyl-CoA + H2O (R04746, EC 4.2.1.17). Catalysed by enoyl-CoA hydratase: A4E84_27905; 3-hydroxyacyl-CoA dehydrogenase / enoyl-CoA hydratase / 3-hydroxybutyryl-CoA epimerase: A4E84_34605.
(19) (S)-3-Hydroxyoctanoyl-CoA <=> 3-Oxooctanoyl-CoA. (S)-3-Hydroxyoctanoyl-CoA + NAD+ <=> 3-Oxooctanoyl-CoA + NADH + H+ (R04745, EC 1.1.1.35). Catalysed by 3-hydroxyacyl-CoA dehydrogenase / enoyl-CoA hydratase / 3-hydroxybutyryl-CoA epimerase: A4E84_34605.
(20) 3-Oxooctanoyl-CoA <=> Hexanoyl-CoA + Acetyl-CoA. Hexanoyl-CoA + Acetyl-CoA <=> CoA + 3-Oxooctanoyl-CoA (R04747, EC 2.3.1.16). Catalysed by acetyl-CoA acyltransferase: A4E84_00840, A4E84_12140, A4E84_06445, A4E84_30880.
(21) Hexanoyl-CoA <=> trans-Hex-2-enoyl-CoA. Hexanoyl-CoA + FAD <=> trans-Hex-2-enoyl-CoA + FADH2 (R04751, EC 1.3.8.7, 1.3.8.8). Catalysed by acyl-CoA dehydrogenase: A4E84_04040, A4E84_08455, A4E84_36555; long-chain-acyl-CoA dehydrogenase: A4E84_14625.
(22) trans-Hex-2-enoyl-CoA <=> (S)-Hydroxyhexanoyl-CoA. (S)-Hydroxyhexanoyl-CoA <=> trans-Hex-2-enoyl-CoA + H2O (R04749, EC 4.2.1.17). Catalysed by enoyl-CoA hydratase: A4E84_27905; 3-hydroxyacyl-CoA dehydrogenase / enoyl-CoA hydratase / 3-hydroxybutyryl-CoA epimerase: A4E84_34605.
(23) (S)-Hydroxyhexanoyl-CoA <=> 3-Oxohexanoyl-CoA. (S)-Hydroxyhexanoyl-CoA + NAD+ <=> 3-Oxohexanoyl-CoA + NADH + H+ (R04748, EC 1.1.1.35). Catalysed by 3-hydroxyacyl-CoA dehydrogenase / enoyl-CoA hydratase / 3-hydroxybutyryl-CoA epimerase: A4E84_34605.
(24) 3-Oxohexanoyl-CoA <=> Butanoyl-CoA + Acetyl-CoA. Acetyl-CoA + Butanoyl-CoA <=> CoA + 3-Oxohexanoyl-CoA (R01177, EC 2.3.1.16, 2.3.1.9). Catalysed by acetyl-CoA C-acetyltransferase: A4E84_00840, A4E84_02685, A4E84_12140, A4E84_16200, A4E84_23425, A4E84_27560, A4E84_34600; acetyl-CoA acyltransferase: A4E84_00840, A4E84_12140, A4E84_06445, A4E84_30880.
(25) Butanoyl-CoA <=> Crotonoyl-CoA. Butanoyl-CoA + FAD <=> FADH2 + Crotonoyl-CoA (R01175, EC 1.3.8.7). Catalysed by acyl-CoA dehydrogenase: A4E84_04040, A4E84_08455, A4E84_36555.
(26) Crotonoyl-CoA <=> (S)-3-Hydroxybutanoyl-CoA. (S)-3-Hydroxybutanoyl-CoA <=> Crotonoyl-CoA + H2O (R03026, EC 4.2.1.17). Catalysed by enoyl-CoA hydratase: A4E84_27905; 3-hydroxyacyl-CoA dehydrogenase / enoyl-CoA hydratase / 3-hydroxybutyryl-CoA epimerase: A4E84_34605.
(27) (S)-3-Hydroxybutanoyl-CoA <=> Acetoacetyl-CoA. (S)-3-Hydroxybutanoyl-CoA + NAD+ <=> Acetoacetyl-CoA + NADH + H+ (R01975, EC 1.1.1.35). Catalysed by 3-hydroxyacyl-CoA dehydrogenase / enoyl-CoA hydratase / 3-hydroxybutyryl-CoA epimerase: A4E84_34605.
(28) Acetoacetyl-CoA <=> Acetyl-CoA. 2 Acetyl-CoA <=> CoA + Acetoacetyl-CoA (R00238, EC 2.3.1.16, 2.3.1.9). Catalysed by acetyl-CoA C-acetyltransferase: A4E84_00840, A4E84_02685, A4E84_12140, A4E84_16200, A4E84_23425, A4E84_27560, A4E84_34600; acetyl-CoA acyltransferase: A4E84_00840, A4E84_12140, A4E84_06445, A4E84_30880.

[Citrate cycle (TCA cycle, Krebs cycle) (module M00009, complete in this genome)]
(1) Acetyl-CoA + Oxaloacetate <=> Citrate. Citrate + CoA <=> Acetyl-CoA + H2O + Oxaloacetate (R00351, EC 2.3.3.1). Catalysed by citrate synthase: A4E84_14425, A4E84_17645, A4E84_29995, A4E84_30000.
(2) Citrate <=> Isocitrate. Citrate <=> cis-Aconitate + H2O (R01325, EC 4.2.1.3). Catalysed by aconitate hydratase A / 2-methylisocitrate dehydratase: acnA (A4E84_30720). Then: Isocitrate <=> cis-Aconitate + H2O (R01900, EC 4.2.1.3). Catalysed by aconitate hydratase A / 2-methylisocitrate dehydratase: acnA. Alternatively: Citrate <=> Isocitrate (R01324, EC 4.2.1.3). Catalysed by aconitate hydratase A / 2-methylisocitrate dehydratase: acnA.
(3) Isocitrate <=> 2-Oxoglutarate. Isocitrate + NADP+ <=> Oxalosuccinate + NADPH + H+ (R01899, EC 1.1.1.42). Catalysed by isocitrate dehydrogenase: A4E84_35295. Then: Oxalosuccinate <=> 2-Oxoglutarate + CO2 (R00268, EC 1.1.1.42). Catalysed by isocitrate dehydrogenase: A4E84_35295. Alternatively: Isocitrate + NADP+ <=> 2-Oxoglutarate + CO2 + NADPH + H+ (R00267, EC 1.1.1.42). Catalysed by isocitrate dehydrogenase: A4E84_35295.
(4) 2-Oxoglutarate + Enzyme N6-(lipoyl)lysine => [Dihydrolipoyllysine-residue succinyltransferase] S-succinyldihydrolipoyllysine. 2-Oxoglutarate + Thiamin diphosphate <=> 3-Carboxy-1-hydroxypropyl-ThPP + CO2 (R00621, EC 1.2.4.2). Catalysed by multifunctional 2-oxoglutarate metabolism enzyme: kgd (A4E84_27060). Then: 3-Carboxy-1-hydroxypropyl-ThPP + Enzyme N6-(lipoyl)lysine <=> [Dihydrolipoyllysine-residue succinyltransferase] S-succinyldihydrolipoyllysine + Thiamin diphosphate (R03316, EC 1.2.4.2). Catalysed by multifunctional 2-oxoglutarate metabolism enzyme: kgd. Alternatively: 2-Oxoglutarate + Enzyme N6-(lipoyl)lysine <=> [Dihydrolipoyllysine-residue succinyltransferase] S-succinyldihydrolipoyllysine + CO2 (R01700, EC 1.2.4.2). Catalysed by multifunctional 2-oxoglutarate metabolism enzyme: kgd.
(5) [Dihydrolipoyllysine-residue succinyltransferase] S-succinyldihydrolipoyllysine => Succinyl-CoA + Enzyme N6-(dihydrolipoyl)lysine. Succinyl-CoA + Enzyme N6-(dihydrolipoyl)lysine <=> CoA + [Dihydrolipoyllysine-residue succinyltransferase] S-succinyldihydrolipoyllysine (R02570, EC 2.3.1.61). Catalysed by multifunctional 2-oxoglutarate metabolism enzyme: kgd.
(6) Enzyme N6-(dihydrolipoyl)lysine <=> Enzyme N6-(lipoyl)lysine. Enzyme N6-(dihydrolipoyl)lysine + NAD+ <=> Enzyme N6-(lipoyl)lysine + NADH + H+ (R07618, EC 1.8.1.4). Catalysed by dihydrolipoyl dehydrogenase: A4E84_11285, A4E84_31260.
- Alternative to steps 4-5: 2-Oxoglutarate <=> Succinyl-CoA. 2 Reduced ferredoxin + Succinyl-CoA + CO2 + 2 H+ <=> 2 Oxidized ferredoxin + 2-Oxoglutarate + CoA (R01197, EC 1.2.7.11, 1.2.7.3). Catalysed by 2-oxoglutarate/2-oxoacid ferredoxin oxidoreductase subunit alpha: A4E84_23930; 2-oxoglutarate/2-oxoacid ferredoxin oxidoreductase subunit beta: A4E84_23925.
(7) Succinyl-CoA <=> Succinate. ATP + Succinate + CoA <=> ADP + Orthophosphate + Succinyl-CoA (R00405, EC 6.2.1.5). Catalysed by succinyl-CoA synthetase alpha subunit: A4E84_24870, A4E84_33855; succinyl-CoA synthetase beta subunit: A4E84_24865, A4E84_33850.
(8) Succinate <=> Fumarate. Quinone + Succinate <=> Hydroquinone + Fumarate (R02164, EC 1.3.5.1). Catalysed by succinate dehydrogenase flavoprotein subunit: A4E84_25130, sdhA (A4E84_26220), sdhA (A4E84_35760); succinate dehydrogenase iron-sulfur subunit: A4E84_25125, A4E84_26215, A4E84_35765; succinate dehydrogenase cytochrome b subunit: A4E84_25140, A4E84_35755; succinate dehydrogenase membrane anchor subunit: A4E84_25135.
(9) Fumarate <=> (S)-Malate. (S)-Malate <=> Fumarate + H2O (R01082, EC 4.2.1.2). Catalysed by fumarate hydratase, class I: A4E84_26005; fumarate hydratase, class II: aspA (A4E84_26000).
(10) (S)-Malate <=> Oxaloacetate. (S)-Malate + NAD+ <=> Oxaloacetate + NADH + H+ (R00342, EC 1.1.1.37). Catalysed by malate dehydrogenase: A4E84_24935.

[Pentose phosphate pathway (Pentose phosphate cycle) (module M00004, complete in this genome)]
(1) beta-D-Glucose 6-phosphate <=> D-Glucono-1,5-lactone 6-phosphate. beta-D-Glucose 6-phosphate + NADP+ <=> D-Glucono-1,5-lactone 6-phosphate + NADPH + H+ (R02736, EC 1.1.1.363, 1.1.1.49). Catalysed by glucose-6-phosphate 1-dehydrogenase: A4E84_09825, A4E84_34095. Alternatively: beta-D-Glucose 6-phosphate + NAD+ <=> D-Glucono-1,5-lactone 6-phosphate + NADH + H+ (R10907, EC 1.1.1.363). Catalysed by glucose-6-phosphate 1-dehydrogenase: A4E84_09825, A4E84_34095.
(2) D-Glucono-1,5-lactone 6-phosphate <=> 6-Phospho-D-gluconate. D-Glucono-1,5-lactone 6-phosphate + H2O <=> 6-Phospho-D-gluconate (R02035, EC 3.1.1.31). Catalysed by 6-phosphogluconolactonase: A4E84_09835; 6-phosphogluconolactonase: A4E84_37510.
(3) 6-Phospho-D-gluconate <=> D-Ribulose 5-phosphate. 6-Phospho-D-gluconate + NADP+ <=> D-Ribulose 5-phosphate + CO2 + NADPH + H+ (R01528, EC 1.1.1.44). Catalysed by 6-phosphogluconate dehydrogenase: A4E84_20070, A4E84_34080, A4E84_35545. Alternatively: 6-Phospho-D-gluconate + NAD+ <=> D-Ribulose 5-phosphate + CO2 + NADH + H+ (R10221, EC 1.1.1.343). Catalysed by 6-phosphogluconate dehydrogenase: A4E84_20070, A4E84_34080, A4E84_35545.
(4) D-Ribulose 5-phosphate <=> D-Xylulose 5-phosphate (R01529, EC 5.1.3.1). Catalysed by ribulose-phosphate 3-epimerase: A4E84_07200.
(5) From the product of step 3: D-Ribulose 5-phosphate <=> D-Ribose 5-phosphate. D-Ribose 5-phosphate <=> D-Ribulose 5-phosphate (R01056, EC 5.3.1.6). Catalysed by ribose 5-phosphate isomerase B: A4E84_06020, A4E84_13780.
(6) D-Ribose 5-phosphate + D-Xylulose 5-phosphate <=> Sedoheptulose 7-phosphate + D-Glyceraldehyde 3-phosphate. Sedoheptulose 7-phosphate + D-Glyceraldehyde 3-phosphate <=> D-Ribose 5-phosphate + D-Xylulose 5-phosphate (R01641, EC 2.2.1.1). Catalysed by transketolase: A4E84_09815, A4E84_33400, A4E84_34105, A4E84_34910.
(7) Sedoheptulose 7-phosphate + D-Glyceraldehyde 3-phosphate <=> D-Erythrose 4-phosphate + D-Fructose 6-phosphate (R08575, EC 2.2.1.2). Catalysed by transaldolase: A4E84_09820, A4E84_34100.
(8) D-Erythrose 4-phosphate + D-Xylulose 5-phosphate <=> D-Fructose 6-phosphate + D-Glyceraldehyde 3-phosphate. D-Fructose 6-phosphate + D-Glyceraldehyde 3-phosphate <=> D-Erythrose 4-phosphate + D-Xylulose 5-phosphate (R01067, EC 2.2.1.1). Catalysed by transketolase: A4E84_09815, A4E84_33400, A4E84_34105, A4E84_34910.
(9) D-Fructose 6-phosphate <=> alpha-D-Glucose 6-phosphate. alpha-D-Glucose 6-phosphate <=> D-Fructose 6-phosphate (R13199, EC 5.3.1.9). Catalysed by glucose-6-phosphate isomerase: A4E84_09890, A4E84_34085.
(10) alpha-D-Glucose 6-phosphate <=> beta-D-Glucose 6-phosphate (R02739, EC 5.3.1.9). Catalysed by glucose-6-phosphate isomerase: A4E84_09890, A4E84_34085.

[Valine/isoleucine biosynthesis, pyruvate => valine / 2-oxobutanoate => isoleucine (module M00019, complete in this genome)]
(1) Pyruvate <=> (S)-2-Acetolactate. (S)-2-Acetolactate + CO2 <=> 2 Pyruvate (R00226, EC 2.2.1.6). Catalysed by acetolactate synthase I/II/III large subunit: A4E84_14600, A4E84_22105, A4E84_28185; acetolactate synthase I/III small subunit: A4E84_28190.
(2) (S)-2-Acetolactate <=> 3-Hydroxy-3-methyl-2-oxobutanoic acid (R05071, EC 1.1.1.86). Catalysed by ketol-acid reductoisomerase: A4E84_28195.
(3) 3-Hydroxy-3-methyl-2-oxobutanoic acid => (R)-2,3-Dihydroxy-3-methylbutanoate. (R)-2,3-Dihydroxy-3-methylbutanoate + NADP+ <=> 3-Hydroxy-3-methyl-2-oxobutanoic acid + NADPH + H+ (R04440, EC 1.1.1.86). Catalysed by ketol-acid reductoisomerase: A4E84_28195.
- Alternative to steps 2-3: (S)-2-Acetolactate => (R)-2,3-Dihydroxy-3-methylbutanoate. (R)-2,3-Dihydroxy-3-methylbutanoate + NADP+ <=> (S)-2-Acetolactate + NADPH + H+ (R04439, EC 1.1.1.86). Catalysed by ketol-acid reductoisomerase: A4E84_28195.
(4) (R)-2,3-Dihydroxy-3-methylbutanoate <=> 3-Methyl-2-oxobutanoic acid. (R)-2,3-Dihydroxy-3-methylbutanoate <=> 3-Methyl-2-oxobutanoic acid + H2O (R04441, EC 4.2.1.9). Catalysed by dihydroxy-acid dehydratase: A4E84_22940.
(5) 3-Methyl-2-oxobutanoic acid <=> L-Valine. L-Valine + 2-Oxoglutarate <=> 3-Methyl-2-oxobutanoic acid + L-Glutamate (R01214, EC 2.6.1.42). Catalysed by branched-chain amino acid aminotransferase: A4E84_07635, A4E84_28270.
(6) New starting compound: 2-Oxobutanoate <=> (S)-2-Aceto-2-hydroxybutanoate. Pyruvate + 2-Oxobutanoate <=> (S)-2-Aceto-2-hydroxybutanoate + CO2 (R08648, EC 2.2.1.6). Catalysed by acetolactate synthase I/II/III large subunit: A4E84_14600, A4E84_22105, A4E84_28185; acetolactate synthase I/III small subunit: A4E84_28190.
(7) (S)-2-Aceto-2-hydroxybutanoate <=> (R)-3-Hydroxy-3-methyl-2-oxopentanoate (R05069, EC 1.1.1.86). Catalysed by ketol-acid reductoisomerase: A4E84_28195.
(8) (R)-3-Hydroxy-3-methyl-2-oxopentanoate => (R)-2,3-Dihydroxy-3-methylpentanoate. (R)-2,3-Dihydroxy-3-methylpentanoate + NADP+ <=> (R)-3-Hydroxy-3-methyl-2-oxopentanoate + NADPH + H+ (R05068, EC 1.1.1.86). Catalysed by ketol-acid reductoisomerase: A4E84_28195.
(9) (R)-2,3-Dihydroxy-3-methylpentanoate <=> (S)-3-Methyl-2-oxopentanoic acid. (R)-2,3-Dihydroxy-3-methylpentanoate <=> (S)-3-Methyl-2-oxopentanoic acid + H2O (R05070, EC 4.2.1.9). Catalysed by dihydroxy-acid dehydratase: A4E84_22940.
(10) (S)-3-Methyl-2-oxopentanoic acid <=> L-Isoleucine. L-Isoleucine + 2-Oxoglutarate <=> (S)-3-Methyl-2-oxopentanoic acid + L-Glutamate (R02199, EC 2.6.1.42). Catalysed by branched-chain amino acid aminotransferase: A4E84_07635, A4E84_28270.

[De novo purine biosynthesis, PRPP + glutamine => IMP (module M00048, complete in this genome)]
(1) 5-Phospho-alpha-D-ribose 1-diphosphate + L-Glutamine <=> 5-Phosphoribosylamine. 5-Phosphoribosylamine + Diphosphate + L-Glutamate <=> L-Glutamine + 5-Phospho-alpha-D-ribose 1-diphosphate + H2O (R01072, EC 2.4.2.14). Catalysed by amidophosphoribosyltransferase: A4E84_19145.
(2) 5-Phosphoribosylamine <=> 5'-Phosphoribosylglycinamide. ATP + 5-Phosphoribosylamine + Glycine <=> ADP + Orthophosphate + 5'-Phosphoribosylglycinamide (R04144, EC 6.3.4.13). Catalysed by phosphoribosylamine---glycine ligase: A4E84_19240.
(3) 5'-Phosphoribosylglycinamide <=> 5'-Phosphoribosyl-N-formylglycinamide. 10-Formyltetrahydrofolate + 5'-Phosphoribosylglycinamide <=> Tetrahydrofolate + 5'-Phosphoribosyl-N-formylglycinamide (R04325, EC 2.1.2.2). Catalysed by phosphoribosylglycinamide formyltransferase 1: A4E84_24890.
(4) 5'-Phosphoribosyl-N-formylglycinamide <=> 2-(Formamido)-N1-(5'-phosphoribosyl)acetamidine. ATP + 5'-Phosphoribosyl-N-formylglycinamide + L-Glutamine + H2O <=> ADP + Orthophosphate + 2-(Formamido)-N1-(5'-phosphoribosyl)acetamidine + L-Glutamate (R04463, EC 6.3.5.3). Catalysed by phosphoribosylformylglycinamidine synthase subunit PurS: A4E84_19180; phosphoribosylformylglycinamidine synthase subunit PurQ / glutaminase: A4E84_19175; phosphoribosylformylglycinamidine synthase subunit PurL: A4E84_19170.
(5) 2-(Formamido)-N1-(5'-phosphoribosyl)acetamidine <=> Aminoimidazole ribotide. ATP + 2-(Formamido)-N1-(5'-phosphoribosyl)acetamidine <=> ADP + Orthophosphate + Aminoimidazole ribotide (R04208, EC 6.3.3.1). Catalysed by phosphoribosylformylglycinamidine cyclo-ligase: A4E84_19140.
(6) Aminoimidazole ribotide <=> 5-Carboxyamino-1-(5-phospho-D-ribosyl)imidazole. ATP + Aminoimidazole ribotide + HCO3- <=> ADP + Orthophosphate + 5-Carboxyamino-1-(5-phospho-D-ribosyl)imidazole (R07404, EC 6.3.4.18). Catalysed by 5-(carboxyamino)imidazole ribonucleotide synthase: A4E84_16080.
(7) 5-Carboxyamino-1-(5-phospho-D-ribosyl)imidazole <=> 1-(5-Phospho-D-ribosyl)-5-amino-4-imidazolecarboxylate (R07405, EC 5.4.99.18). Catalysed by 5-(carboxyamino)imidazole ribonucleotide mutase: A4E84_16075.
(8) 1-(5-Phospho-D-ribosyl)-5-amino-4-imidazolecarboxylate <=> 1-(5'-Phosphoribosyl)-5-amino-4-(N-succinocarboxamide)-imidazole. ATP + 1-(5-Phospho-D-ribosyl)-5-amino-4-imidazolecarboxylate + L-Aspartate <=> ADP + Orthophosphate + 1-(5'-Phosphoribosyl)-5-amino-4-(N-succinocarboxamide)-imidazole (R04591, EC 6.3.2.6). Catalysed by phosphoribosylaminoimidazole-succinocarboxamide synthase: A4E84_19225.
(9) 1-(5'-Phosphoribosyl)-5-amino-4-(N-succinocarboxamide)-imidazole <=> 1-(5'-Phosphoribosyl)-5-amino-4-imidazolecarboxamide. 1-(5'-Phosphoribosyl)-5-amino-4-(N-succinocarboxamide)-imidazole <=> Fumarate + 1-(5'-Phosphoribosyl)-5-amino-4-imidazolecarboxamide (R04559, EC 4.3.2.2). Catalysed by adenylosuccinate lyase: A4E84_06195.
(10) 1-(5'-Phosphoribosyl)-5-amino-4-imidazolecarboxamide <=> 1-(5'-Phosphoribosyl)-5-formamido-4-imidazolecarboxamide. 10-Formyltetrahydrofolate + 1-(5'-Phosphoribosyl)-5-amino-4-imidazolecarboxamide <=> Tetrahydrofolate + 1-(5'-Phosphoribosyl)-5-formamido-4-imidazolecarboxamide (R04560, EC 2.1.2.3). Catalysed by phosphoribosylaminoimidazolecarboxamide formyltransferase / IMP cyclohydrolase: purH (A4E84_24895).
(11) 1-(5'-Phosphoribosyl)-5-formamido-4-imidazolecarboxamide <=> IMP. IMP + H2O <=> 1-(5'-Phosphoribosyl)-5-formamido-4-imidazolecarboxamide (R01127, EC 3.5.4.10). Catalysed by phosphoribosylaminoimidazolecarboxamide formyltransferase / IMP cyclohydrolase: purH.

[Glycolysis (Embden-Meyerhof pathway), glucose => pyruvate (module M00001, complete in this genome)]
(1) alpha-D-Glucose <=> alpha-D-Glucose 6-phosphate. ATP + alpha-D-Glucose <=> ADP + alpha-D-Glucose 6-phosphate (R01786, EC 2.7.1.2). Catalysed by glucokinase: A4E84_05025, A4E84_10975, A4E84_18080, A4E84_32435. Alternatively: Polyphosphate + alpha-D-Glucose <=> Polyphosphate + alpha-D-Glucose 6-phosphate (R02189, EC 2.7.1.63). Catalysed by polyphosphate glucokinase: A4E84_26050.
(2) alpha-D-Glucose 6-phosphate <=> D-Fructose 6-phosphate. Reaction R13199 (A4E84_09890, A4E84_34085), as in step 9 of module M00004.
(3) D-Fructose 6-phosphate <=> D-Fructose 1,6-bisphosphate. ATP + D-Fructose 6-phosphate <=> ADP + D-Fructose 1,6-bisphosphate (R00756, EC 2.7.1.11). Catalysed by ATP-dependent phosphofructokinase / diphosphate-dependent phosphofructokinase: A4E84_03000, A4E84_05960, A4E84_10940, A4E84_27680.
(4) D-Fructose 1,6-bisphosphate <=> Glycerone phosphate + D-Glyceraldehyde 3-phosphate (R01068, EC 4.1.2.13). Catalysed by fructose-bisphosphate aldolase, class II: A4E84_04620, A4E84_21805; fructose-bisphosphate aldolase, class I: A4E84_02990.
(5) Glycerone phosphate <=> D-Glyceraldehyde 3-phosphate. D-Glyceraldehyde 3-phosphate <=> Glycerone phosphate (R01015, EC 5.3.1.1). Catalysed by triosephosphate isomerase (TIM): A4E84_09910.
(6) D-Glyceraldehyde 3-phosphate <=> 3-Phospho-D-glyceroyl phosphate. D-Glyceraldehyde 3-phosphate + Orthophosphate + NAD+ <=> 3-Phospho-D-glyceroyl phosphate + NADH + H+ (R01061, EC 1.2.1.12). Catalysed by glyceraldehyde 3-phosphate dehydrogenase (phosphorylating): A4E84_09920, A4E84_14115, A4E84_38715.
(7) 3-Phospho-D-glyceroyl phosphate <=> 3-Phospho-D-glycerate. ATP + 3-Phospho-D-glycerate <=> ADP + 3-Phospho-D-glyceroyl phosphate (R01512, EC 2.7.2.3). Catalysed by phosphoglycerate kinase: pgk (A4E84_09915).
(8) 3-Phospho-D-glycerate <=> 2-Phospho-D-glycerate. 2-Phospho-D-glycerate <=> 3-Phospho-D-glycerate (R01518, EC 5.4.2.11). Catalysed by 2,3-bisphosphoglycerate-dependent phosphoglycerate mutase: A4E84_18320.
(9) 2-Phospho-D-glycerate <=> Phosphoenolpyruvate. 2-Phospho-D-glycerate <=> Phosphoenolpyruvate + H2O (R00658, EC 4.2.1.11). Catalysed by enolase 1/2/3: eno (A4E84_16270), A4E84_39180.
(10) Phosphoenolpyruvate <=> Pyruvate. ATP + Pyruvate <=> ADP + Phosphoenolpyruvate (R00200, EC 2.7.1.40). Catalysed by pyruvate kinase: A4E84_10390, A4E84_27665.

[Histidine biosynthesis, PRPP => histidine (module M00026, complete in this genome)]
(1) 5-Phospho-alpha-D-ribose 1-diphosphate <=> 1-(5-Phospho-D-ribosyl)-ATP. 1-(5-Phospho-D-ribosyl)-ATP + Diphosphate <=> ATP + 5-Phospho-alpha-D-ribose 1-diphosphate (R01071, EC 2.4.2.17). Catalysed by ATP phosphoribosyltransferase: A4E84_07085.
(2) 1-(5-Phospho-D-ribosyl)-ATP <=> Phosphoribosyl-AMP. 1-(5-Phospho-D-ribosyl)-ATP + H2O <=> Phosphoribosyl-AMP + Diphosphate (R04035, EC 3.6.1.31). Catalysed by phosphoribosyl-ATP pyrophosphohydrolase: hisE (A4E84_07090).
(3) Phosphoribosyl-AMP <=> 5-(5-Phospho-D-ribosylaminoformimino)-1-(5-phosphoribosyl)-imidazole-4-carboxamide. Phosphoribosyl-AMP + H2O <=> 5-(5-Phospho-D-ribosylaminoformimino)-1-(5-phosphoribosyl)-imidazole-4-carboxamide (R04037, EC 3.5.4.19). Catalysed by phosphoribosyl-AMP cyclohydrolase: A4E84_10565.
(4) 5-(5-Phospho-D-ribosylaminoformimino)-1-(5-phosphoribosyl)-imidazole-4-carboxamide <=> N-(5'-Phospho-D-1'-ribulosylformimino)-5-amino-1-(5''-phospho-D-ribosyl)-4-imidazolecarboxamide (R04640, EC 5.3.1.16). Catalysed by phosphoribosyl isomerase A: A4E84_10585.
(5) N-(5'-Phospho-D-1'-ribulosylformimino)-5-amino-1-(5''-phospho-D-ribosyl)-4-imidazolecarboxamide <=> D-erythro-1-(Imidazol-4-yl)glycerol 3-phosphate. N-(5'-Phospho-D-1'-ribulosylformimino)-5-amino-1-(5''-phospho-D-ribosyl)-4-imidazolecarboxamide + L-Glutamine <=> D-erythro-1-(Imidazol-4-yl)glycerol 3-phosphate + 1-(5'-Phosphoribosyl)-5-amino-4-imidazolecarboxamide + L-Glutamate (R04558, EC 4.3.2.10). Catalysed by imidazole glycerol-phosphate synthase subunit HisF: A4E84_10575; imidazole glycerol-phosphate synthase subunit HisH: A4E84_10590.
(6) D-erythro-1-(Imidazol-4-yl)glycerol 3-phosphate <=> 3-(Imidazol-4-yl)-2-oxopropyl phosphate. D-erythro-1-(Imidazol-4-yl)glycerol 3-phosphate <=> 3-(Imidazol-4-yl)-2-oxopropyl phosphate + H2O (R03457, EC 4.2.1.19). Catalysed by imidazoleglycerol-phosphate dehydratase: A4E84_10595.
(7) 3-(Imidazol-4-yl)-2-oxopropyl phosphate <=> L-Histidinol phosphate. L-Histidinol phosphate + 2-Oxoglutarate <=> 3-(Imidazol-4-yl)-2-oxopropyl phosphate + L-Glutamate (R03243, EC 2.6.1.9). Catalysed by histidinol-phosphate aminotransferase: A4E84_09380, A4E84_10600, A4E84_19800, A4E84_32760.
(8) L-Histidinol phosphate <=> L-Histidinol. L-Histidinol phosphate + H2O <=> L-Histidinol + Orthophosphate (R03013, EC 3.1.3.15). Catalysed by histidinol-phosphatase: A4E84_26720.
(9) L-Histidinol <=> L-Histidinal. L-Histidinol + NAD+ <=> L-Histidinal + NADH + H+ (R03012, EC 1.1.1.23). Catalysed by histidinol dehydrogenase: A4E84_10605.
(10) L-Histidinal <=> L-Histidine. L-Histidinal + H2O + NAD+ <=> L-Histidine + NADH + H+ (R01163, EC 1.1.1.23). Catalysed by histidinol dehydrogenase: A4E84_10605.

[Lysine biosynthesis, succinyl-DAP pathway, aspartate => lysine (module M00016, complete in this genome)]
(1) L-Aspartate <=> 4-Phospho-L-aspartate. ATP + L-Aspartate <=> ADP + 4-Phospho-L-aspartate (R00480, EC 2.7.2.4). Catalysed by aspartate kinase: A4E84_21975.
(2) 4-Phospho-L-aspartate <=> L-Aspartate 4-semialdehyde. L-Aspartate 4-semialdehyde + Orthophosphate + NADP+ <=> 4-Phospho-L-aspartate + NADPH + H+ (R02291, EC 1.2.1.11). Catalysed by aspartate-semialdehyde dehydrogenase: A4E84_13940, A4E84_21980.
(3) L-Aspartate 4-semialdehyde <=> (2S,4S)-4-Hydroxy-2,3,4,5-tetrahydrodipicolinate. L-Aspartate 4-semialdehyde + Pyruvate <=> (2S,4S)-4-Hydroxy-2,3,4,5-tetrahydrodipicolinate + H2O (R10147, EC 4.3.3.7). Catalysed by 4-hydroxy-tetrahydrodipicolinate synthase: A4E84_09585, A4E84_09710, A4E84_13215, A4E84_29320.
(4) (2S,4S)-4-Hydroxy-2,3,4,5-tetrahydrodipicolinate <=> 2,3,4,5-Tetrahydrodipicolinate. 2,3,4,5-Tetrahydrodipicolinate + NAD+ + H2O <=> (2S,4S)-4-Hydroxy-2,3,4,5-tetrahydrodipicolinate + NADH + H+ (R04198, EC 1.17.1.8). Catalysed by 4-hydroxy-tetrahydrodipicolinate reductase: A4E84_29295. Alternatively: 2,3,4,5-Tetrahydrodipicolinate + NADP+ + H2O <=> (2S,4S)-4-Hydroxy-2,3,4,5-tetrahydrodipicolinate + NADPH + H+ (R04199, EC 1.17.1.8). Catalysed by 4-hydroxy-tetrahydrodipicolinate reductase: A4E84_29295.
(5) 2,3,4,5-Tetrahydrodipicolinate <=> N-Succinyl-2-L-amino-6-oxoheptanedioate. Succinyl-CoA + 2,3,4,5-Tetrahydrodipicolinate + H2O <=> CoA + N-Succinyl-2-L-amino-6-oxoheptanedioate (R04365, EC 2.3.1.117). Catalysed by 2,3,4,5-tetrahydropyridine-2,6-dicarboxylate N-succinyltransferase: A4E84_09720.
(6) N-Succinyl-2-L-amino-6-oxoheptanedioate <=> N-Succinyl-LL-2,6-diaminoheptanedioate. N-Succinyl-LL-2,6-diaminoheptanedioate + 2-Oxoglutarate <=> N-Succinyl-2-L-amino-6-oxoheptanedioate + L-Glutamate (R04475, EC 2.6.1.17). Catalysed by acetylornithine/N-succinyldiaminopimelate aminotransferase: A4E84_07830; N-succinyldiaminopimelate aminotransferase: A4E84_21775.
(7) N-Succinyl-LL-2,6-diaminoheptanedioate <=> LL-2,6-Diaminoheptanedioate. N-Succinyl-LL-2,6-diaminoheptanedioate + H2O <=> Succinate + LL-2,6-Diaminoheptanedioate (R02734, EC 3.5.1.18). Catalysed by succinyl-diaminopimelate desuccinylase: A4E84_26360.
(8) LL-2,6-Diaminoheptanedioate <=> meso-2,6-Diaminoheptanedioate (R02735, EC 5.1.1.7). Catalysed by diaminopimelate epimerase: A4E84_29580.
(9) meso-2,6-Diaminoheptanedioate <=> L-Lysine. meso-2,6-Diaminoheptanedioate <=> L-Lysine + CO2 (R00451, EC 4.1.1.20). Catalysed by diaminopimelate decarboxylase: A4E84_07565, A4E84_16155, A4E84_27330, A4E84_30680.
